3B05 (sirno/niche_expansion_data): Exchange and demand reactions
Organism: an organism or community that the file does not name
186 reactions.

Boundary reactions, extracellular space, both ways: D-Glucose; H2O; H+; Bicarbonate; 2 Hydroxymethyl phenol; 2-Phosphoglycolate; L-Leucine; 3 Hydroxyphenylacetic acid; 3-Methylbutanoic acid; 4-Hydroxybenzaldehyde; 4-Hydroxy-benzyl alcohol; 4-Hydroxybenzoate; L-Alanine; Chloride; L-Arabinose; Acetoacetate; Acetaldehyde; N-Acetyl-D-glucosamine; Acetate; Choline; N-Acetyl-D-mannosamine; Phosphate; O-Acetyl-L-serine; R Acetoin; Ammonium; Acetamide; 2-Oxoglutarate; L-Malate; D-Alanine; L-Glutamine; Glycine; L-Serine; L-Threonine; L-Arginine; Cys-Gly; Maltose; Maltotriose; N-Acetyl-D-glucosamine(anhydrous)N-Acetylmuramic acid; D Arabinose; Fe3+; Arbutin; L-Lysine; Ornithine; L-Aspartate; Arsenite; Arsenate; Potassium; L-Proline; Cellobiose; Methanol; Butanol; Butanesulfonate; Butyrate (n-C4:0); Benzoate; Calcium; 1,5-Diaminopentane; Choline sulfate; Citrate; Magnesium; Mn2+; Co2+; Zinc; Succinate; Formate; Cold adapted KDO(2)-lipid (A); Oxalate; CO2; Coenzyme A; L-Carnitine; Cu2+; Cu+; Cyanate; O2; L-Glutamate; Decanoate (n-C10:0); Dimethyl sulfide; Dimethyl sulfoxide; Deoxyribose; Phosphoethanolamine KDO(2)-lipid (A); D-Galacturonate; Ethanolamine; Ethanesulfonate; Ethanol; H2; Fe2+; Fe(III)dicitrate; Ferric 2,3-dihydroxybenzoylserine; Enterochelin; Fe-enterobactin; Folate; D-Fructose; Fumarate; Sn-Glycero-3-phosphocholine; Sn-Glycero-3-phospho-1-inositol; Glycerophosphoserine; D-Galactose; D Galactarate; D-Galactarate; Galactitol; D-Glucosamine; Reduced glutathione; D-Glucarate; D-Glucuronate; Glycerol 3-phosphate; Glycine betaine; Glycerol 2-phosphate; Glycerol; 4-Amino-4-deoxy-L-arabinose modified core oligosaccharide lipid A (G. metallireducens, variant 1); Guanine; Hydrogen sulfide; Protoheme; L-Histidine; 4-Hydroxyphenylacetate; Hydroquinone; Hypoxanthine; Hexanoate (n-C6:0); Taurine; Isobutyrate; L-Isoleucine; Myo-Inositol; Isethionic acid; KDO(2)-lipid IV(A); Lactose; L-Cysteate; KDO(2)-lipid (A); L-Lactate; Maltoheptaose; Maltohexaose; Maltopentaose; Maltotetraose; D-Mannose; Mannobiose (beta-1,4); Melibiose; L-Methionine; L Methionine S oxide; L methionine R oxide; D-Mannitol; Molybdate; Undecaprenyl diphosphate; Methanesulfonate; Nitrogen; Nitrite; Nitrate; Undecaprenyl diphosphate galactose-rhamnose-mannose-abequose-acetyl; Octanoate (n-C8:0); Phenylacetic acid; Phthiocerol dimycocerosate A (Mtb); (R)-Pantothenate; Propionate (n-C3:0); Phenylpropanoate.

Boundary reactions, extracellular space, both ways: L-Prolinylglycine; Putrescine; P-methyltoluene; Pyridoxine; Pyruvate; Sulfate; L-Valine; Raffinose; Ribitol; Spermidine; D-Ribose; L-Rhamnose; Salmochelin-S4-Fe-III; Salmochelin-S4; Salicin; D-Sorbitol; Sulfite; Sulfur; Sucrose; Thiamin; Toluene; Trehalose; Thiosulfate; Undecaprenyl phosphate; Uracil; Vanillate; D-Xylose.

Boundary reactions, cytosol, leaves the system: 2-Octaprenyl-6-hydroxyphenol; P-Cresol; 4-Hydroxy-benzyl alcohol; 5'-deoxyribose; Bis-molybdopterin guanine dinucleotide; Heme O; Lipoate (protein bound); (2R,4S)-2-methyl-2,3,3,4-tetrahydroxytetrahydrofuran; Siroheme.